A KEGG organism pathway
Organism: Brucella anthropi ATCC 49188 (Prokaryotes > Bacteria > Alphaproteobacteria > Brucella)
Projected from a reference pathway through KEGG orthologs, so not all of it need apply to this organism.

[Reactions]
- D-Glucose 1-phosphate => dTDP-glucose. dTTP + D-Glucose 1-phosphate <=> Diphosphate + dTDP-glucose (R02328, EC 2.7.7.24). Catalysed by glucose-1-phosphate thymidylyltransferase: Oant_2721.
- dTDP-glucose => dTDP-4-oxo-6-deoxy-D-glucose. dTDP-glucose <=> dTDP-4-oxo-6-deoxy-D-glucose + H2O (R06513, EC 4.2.1.46). Catalysed by dTDP-glucose 4,6-dehydratase: Oant_2719, Oant_2967.

The pathway described above: Acarbose and validamycin biosynthesis - Brucella anthropi ATCC 49188
KEGG pathway oan00525
Class: Metabolism > Biosynthesis of other secondary metabolites
